Pathway: Sulfur cycle - Weissella confusa
KEGG pathway wcf01320
Organism: Weissella confusa (Prokaryotes > Bacteria > Bacilli > Weissella)
Derived from the reference map by orthology, which does not show that the pathway is active here.
Class: Pathway map

Genes
* C6P13_02110: DoxX family membrane protein [K16937; EC 1.8.5.2]
